One subsystem of 24_shewanella_putrefaciens_gca_900457125 (hariszaf/metabolic_toy_model), a genome-scale metabolic model of an organism or community that the file does not name: 16 reactions and 16 genes.
The model file names no subsystems; reactions are grouped by the subsystem or pathway that their identifiers have in BiGG, VMH, KEGG or MetaCyc, so a group may be only a fragment of its pathway.

1. 5,6,7,8-tetrahydrobiopterin:NAD+ oxidoreductase, EC 1.5.1.34, 1.6.99.7
   NADH + H+ + Dihydrobiopterin ⇌ NAD + Tetrahydrobiopterin  (cytosol)
   Genes: ENSB:FaLVS7V4GGy-HNP

2. 5,6,7,8-tetrahydrobiopterin:NADP+ oxidoreductase, EC 1.5.1.34
   NADPH + H+ + Dihydrobiopterin ⇌ NADP + Tetrahydrobiopterin  (cytosol)
   Genes: ENSB:FaLVS7V4GGy-HNP

3. chorismate:L-glutamine aminotransferase, EC 2.6.1.85
   L-Glutamine + Chorismate ⇌ L-Glutamate + ADC  (cytosol)
   Genes: ENSB:2ws7etCkeyxJOY0 or ENSB:VdIwoO3JsDCzv1t

4. 7,8-dihydropteroate:L-glutamate ligase (ADP-forming), EC 6.3.2.12, 6.3.2.17
   ATP + L-Glutamate + Dihydropteroate → ADP + Phosphate + H+ + Dihydrofolate  (cytosol)
   Genes: ENSB:D9Ou2Pk5XPhInhi and ENSB:D9Ou2Pk5XPhInhi

5. Tetrahydrofolate:L-glutamate gamma-ligase (ADP-forming), EC 6.3.2.17
   ATP + L-Glutamate + Tetrahydrofolate → ADP + Phosphate + H+ + THF-L-glutamate  (cytosol)
   Genes: ENSB:D9Ou2Pk5XPhInhi

6. 4-amino-4-deoxychorismate pyruvate-lyase, EC 4.1.3.38
   ADC → Pyruvate + H+ + ABEE  (cytosol)
   Genes: ENSB:hk_YOx9IXbP6FQg

7. 2-amino-4-hydroxy-6-hydroxymethyl-7,8-dihydropteridine-diphosphate:4-aminobenzoate 2-amino-4-hydroxydihydropteridine-6-methenyltransferase, EC 2.5.1.15
   ABEE + 2-Amino-4-hydroxy-6-hydroxymethyl-7-8-dihydropteridinediphosphate → PPi + H+ + Dihydropteroate  (cytosol)
   Genes: ENSB:jJK2-XFOlN2EUhO or ENSB:04olYa-DzasUvsu or ENSB:apnrJS_joGQFr3O

8. 2-amino-4-hydroxy-6-hydroxymethyl-7,8-dihydropteridine:4-aminobenzoate 2-amino-4-hydroxydihydropteridine-6-methenyltransferase, EC 2.5.1.15
   ABEE + 6-hydroxymethyl dihydropterin ⇌ H2O + Dihydropteroate  (cytosol)
   Genes: ENSB:jJK2-XFOlN2EUhO or ENSB:04olYa-DzasUvsu or ENSB:apnrJS_joGQFr3O

9. GTP 8,9-hydrolase, EC 3.5.4.16
   H2O + GTP → Formamidopyrimidine nucleoside triphosphate  (cytosol)
   Genes: ENSB:IcTLgOW7MjnYl6O

10. formamidopyrimidine nucleoside triphosphate amidohydrolase, EC 3.5.4.16
   H2O + Formamidopyrimidine nucleoside triphosphate ⇌ Formate + H+ + 2,5-Diaminopyrimidine nucleoside triphosphate  (cytosol)
   Genes: ENSB:IcTLgOW7MjnYl6O

11. 2,5-Diaminopyrimidine nucleoside triphosphate mutase, EC 3.5.4.16
   2,5-Diaminopyrimidine nucleoside triphosphate ⇌ 2,5-Diamino-6-(5'-triphosphoryl-3',4'-trihydroxy-2'-oxopentyl)- amino-4-oxopyrimidine  (cytosol)
   Genes: ENSB:IcTLgOW7MjnYl6O

12. 2-Amino-4-hydroxy-6-(erythro-1,2,3-trihydroxypropyl) dihydropteridine triphosphate hydrolase, EC 3.5.4.16
   2,5-Diamino-6-(5'-triphosphoryl-3',4'-trihydroxy-2'-oxopentyl)- amino-4-oxopyrimidine → H2O + 7,8-Dihydroneopterin 3'-triphosphate  (cytosol)
   Genes: ENSB:IcTLgOW7MjnYl6O or ENSB:UpOURogoa7JeB-c

13. 2-Amino-4-hydroxy-6-(erythro-1,2,3-trihydroxypropyl) dihydropteridine triphosphate phosphohydrolase (alkaline optimum), EC 3.1.3.1
   3 H2O + 7,8-Dihydroneopterin 3'-triphosphate → 3 Phosphate + 3 H+ + Dihydroneopterin  (cytosol)
   Genes: ENSB:sfHuaerwGo-QjGD or ENSB:H5qOmkd-48stfes or ENSB:uZzgkLQiGPYC9tj or ENSB:cr2Hg4ajWj1FlMF

14. 2-amino-4-hydroxy-6-(D-erythro-1,2,3-trihydroxypropyl)-7,8-dihydropteridine glycolaldehyde-lyase, EC 4.1.2.25
   Dihydroneopterin ⇌ Glycolaldehyde + 6-hydroxymethyl dihydropterin  (cytosol)
   Genes: ENSB:m1eRGgNs6emIVa7

15. ATP:2-amino-4-hydroxy-6-hydroxymethyl-7,8-dihydropteridine 6'-pyrophosphotransferase, EC 2.7.6.3
   ATP + 6-hydroxymethyl dihydropterin → AMP + H+ + 2-Amino-4-hydroxy-6-hydroxymethyl-7-8-dihydropteridinediphosphate  (cytosol)
   Genes: ENSB:jJK2-XFOlN2EUhO or ENSB:04olYa-DzasUvsu

16. 7-aminomethyl-7-carbaguanine:NADP+ oxidoreductase, EC 1.7.1.13
   2 NADP + Base Q ⇌ 2 NADPH + 3 H+ + 7-Cyano-7-deazaguanine  (cytosol)
   Genes: ENSB:MQz-v0591_6v5pg

Genes: ENSB:jJK2-XFOlN2EUhO, ENSB:04olYa-DzasUvsu, ENSB:apnrJS_joGQFr3O, ENSB:m1eRGgNs6emIVa7, ENSB:IcTLgOW7MjnYl6O, ENSB:UpOURogoa7JeB-c, ENSB:sfHuaerwGo-QjGD, ENSB:H5qOmkd-48stfes, ENSB:uZzgkLQiGPYC9tj, ENSB:cr2Hg4ajWj1FlMF, ENSB:FaLVS7V4GGy-HNP, ENSB:hk_YOx9IXbP6FQg, ENSB:2ws7etCkeyxJOY0, ENSB:VdIwoO3JsDCzv1t, ENSB:D9Ou2Pk5XPhInhi, ENSB:MQz-v0591_6v5pg

Subsystem: Folate biosynthesis